One subsystem of filtered-Reactions.tbl (DriesClose/Validation-PaRMMoSaHN), a genome-scale metabolic model of an organism or community that the file does not name: 4 reactions and 4 genes.

reaction | equation | compartment | EC | gene rule | PMID
Maltose:phosphate 1-beta-D-glucosyltransferase | Phosphate + Maltose => D-Glucose + beta-D-Glucose 1-phosphate | cytosol | 2.4.1.8 | KDHFCO_02365 or KDHFCO_02535 or KDHFCO_03935 | -
beta-D-Glucose 1-phosphate 1,6-phosphomutase | beta-D-Glucose 1-phosphate <=> beta-D-Glucose 6-phosphate | cytosol | 5.4.2.6 | KDHFCO_02370 | -
Maltose:phosphate 1-beta-D-glucosyltransferase | Phosphate + beta-Maltose => beta-D-Glucose 1-phosphate + ALPHA-D-GLUCOSE | cytosol | 2.4.1.8 | KDHFCO_02365 or KDHFCO_02535 or KDHFCO_03935 | -
Maltose:phosphate 1-beta-D-glucosyltransferase | Phosphate + Maltose => beta-D-Glucose 1-phosphate + ALPHA-D-GLUCOSE | cytosol | 2.4.1.8 | KDHFCO_02365 or KDHFCO_02535 or KDHFCO_03935 | -

Subsystem: maltose degradation